bin83.mdl (vicru93/Community-scale-metabolic-modelling-in-AD): Glycerophospholipid metabolism
Organism: an organism or community that the file does not name
6 reactions.
The model file names no subsystems; reactions are grouped by the subsystem or pathway that their identifiers have in BiGG, VMH, KEGG or MetaCyc, so a group may be only a fragment of its pathway.

reaction | equation | compartment | EC | gene rule | PMID
CDP-diacylglycerol synthetase (n-C18:0) | CTP + 1,2-dioctadecanoyl-sn-glycerol 3-phosphate => CDP-1,2-dioctadecanoylglycerol + PPi + H+ | cytosol | 2.7.7.41 | - | -
Phosphatidylserine syntase (n-C18:0) | L-Serine + CDP-1,2-dioctadecanoylglycerol => CMP + 2 H+ + phosphatidylserine dioctadecanoyl | cytosol | 2.7.8.8 | - | -
Phosphatidylserine decarboxylase (n-C18:0) | phosphatidylserine dioctadecanoyl + 2 H+ => CO2 + phosphatidylethanolamine dioctadecanoyl | cytosol | 4.1.1.65 | - | -
sn-Glycerol-3-phosphate:NAD+ 2-oxidoreductase | NADH + H+ + Glycerone-phosphate => NAD + Glycerol-3-phosphate | cytosol | 1.1.1.94, 1.1.1.8 | - | -
cardiolipin hydrolase (periplasm, n-C18:0) | 1,2-dioctadecanoyl-sn-glycerol 3-phosphate + Phosphatidylglycerol dioctadecanoyl => cardiolipin tetraoctadecanoyl + H2O | cytosol | - | - | -
cardiolipin synthase (periplasmic, n-C18:0) | Glycerol + cardiolipin tetraoctadecanoyl => 2 Phosphatidylglycerol dioctadecanoyl | cytosol | - | - | -